Ribosome - Acinetobacter baumannii MDR-ZJ06
KEGG pathway abz03010
Organism: Acinetobacter baumannii MDR-ZJ06 (Prokaryotes > Bacteria > other Gammaproteobacteria > Acinetobacter)
The steps and any description are KEGG's general ones. This genome's genes are matched to them by orthology.
Class: Genetic Information Processing > Translation

[Genes]
  ABZJ_01781: 30S ribosomal protein S1 [K02945]
  rpsB (ABZJ_02718): 30S ribosomal protein S2 [K02967]
  ABZJ_03455: 30S ribosomal protein S3 [K02982]
  ABZJ_03437: 30S ribosomal protein S4 [K02986]
  ABZJ_03444: 30S ribosomal protein S5 [K02988]
  ABZJ_02525: 30S ribosomal protein S6 [K02990]
  ABZJ_00857: 30S ribosomal protein S7 [K02992]
  ABZJ_03447: 30S ribosomal protein S8 [K02994]
  ABZJ_03384: 30S ribosomal protein S9 [K02996]
  ABZJ_03462: 30S ribosomal protein S10 [K02946]
  ABZJ_03438: 30S ribosomal protein S11 [K02948]
  ABZJ_00856: 30S ribosomal protein S12 [K02950]
  ABZJ_03439: 30S ribosomal protein S13 [K02952]
  ABZJ_03448: 30S ribosomal protein S14 [K02954]
  ABZJ_00400: 30S ribosomal protein S15 [K02956]
  ABZJ_03548: 30S ribosomal protein S16 [K02959]
  ABZJ_03452: 30S ribosomal protein S17 [K02961]
  rpsR (ABZJ_02526): 30S ribosomal protein S18 [K02963]
  ABZJ_03457: 30S ribosomal protein S19 [K02965]
  ABZJ_01807: 30S ribosomal protein S20 [K02968]
  ABZJ_02574: 30S ribosomal protein S21 [K02970]
  ABZJ_00327: 50S ribosomal protein L1 [K02863]
  ABZJ_03458: 50S ribosomal protein L2 [K02886]
  ABZJ_03461: 50S ribosomal protein L3 [K02906]
  ABZJ_03460: 50S ribosomal protein L4 [K02926]
  ABZJ_03449: 50S ribosomal protein L5 [K02931]
  ABZJ_03446: 50S ribosomal protein L6 [K02933]
  ABZJ_00329: 50S ribosomal protein L7/L12 [K02935]
  ABZJ_02527: 50S ribosomal protein L9 [K02939]
  ABZJ_00328: 50S ribosomal protein L10 [K02864]
  rplK (ABZJ_00326): 50S ribosomal protein L11 [K02867]
  ABZJ_03383: 50S ribosomal protein L13 [K02871]
  ABZJ_03451: 50S ribosomal protein L14 [K02874]
  ABZJ_03442: 50S ribosomal protein L15 [K02876]
  ABZJ_03454: 50S ribosomal protein L16 [K02878]
  rplQ (ABZJ_03435): 50S ribosomal protein L17 [K02879]
  ABZJ_03445: 50S ribosomal protein L18 [K02881]
  ABZJ_03545: 50S ribosomal protein L19 [K02884]
  ABZJ_00635: 50S ribosomal protein L20 [K02887]
  rplU (ABZJ_03162): 50S ribosomal protein L21 [K02888]
  ABZJ_03456: 50S ribosomal protein L22 [K02890]
  ABZJ_03459: 50S ribosomal protein L23 [K02892]
  ABZJ_03450: 50S ribosomal protein L24 [K02895]
  ABZJ_00828: 50S ribosomal protein L25 [K02897]
  ABZJ_03161: 50S ribosomal protein L27 [K02899]
  ABZJ_00489: 50S ribosomal protein L28 [K02902]
  ABZJ_03453: 50S ribosomal protein L29 [K02904]
  ABZJ_03443: 50S ribosomal protein L30 [K02907]
  ABZJ_00428: 50S ribosomal protein L31 type B [K02909]
  ABZJ_02880: 50S ribosomal protein L31 [K02909]
  ABZJ_00816: 50S ribosomal protein L32 [K02911]
  rpmG (ABZJ_00488): 50S ribosomal protein L33 [K02913]
  ABZJ_00006: 50S ribosomal protein L34 [K02914]
  ABZJ_00633: 50S ribosomal protein L35 [K02916]
  ABZJ_03440: 50S ribosomal protein L36 [K02919]
  ABZJ_04215: 16S ribosomal RNA [K01977]
  ABZJ_04320: 16S ribosomal RNA [K01977]
  ABZJ_04495: 16S ribosomal RNA [K01977]
  ABZJ_04065: 16S ribosomal RNA [K01977]
  ABZJ_04220: 16S ribosomal RNA [K01977]
  ABZJ_04090: 16S ribosomal RNA [K01977]
  ABZJ_04050: 23S ribosomal RNA [K01980]
  ABZJ_04510: 23S ribosomal RNA [K01980]
  ABZJ_04235: 23S ribosomal RNA [K01980]
  ABZJ_04335: 23S ribosomal RNA [K01980]
  ABZJ_04200: 23S ribosomal RNA [K01980]
  ABZJ_04075: 23S ribosomal RNA [K01980]
  rrf (ABZJ_04340): 5S ribosomal RNA [K01985]
  rrf (ABZJ_04515): 5S ribosomal RNA [K01985]
  rrf (ABZJ_04240): 5S ribosomal RNA [K01985]
  rrf (ABZJ_04070): 5S ribosomal RNA [K01985]
  rrf (ABZJ_04195): 5S ribosomal RNA [K01985]
  rrf (ABZJ_04045): 5S ribosomal RNA [K01985]
